One subsystem of 2702.154 (emmamglass/Gardnerella_Pangenome), a genome-scale metabolic model of Gardnerella vaginalis: 12 reactions and 12 genes.
The model file names no subsystems; reactions are grouped by the subsystem or pathway that their identifiers have in BiGG, VMH, KEGG or MetaCyc, so a group may be only a fragment of its pathway.
The model names genes by KEGG entries, such as gvg:HMPREF0421_21086. These are probably homologs, not this organism's own genes.

reaction | equation | compartment | EC | gene rule | PMID
ATP:shikimate 3-phosphotransferase | Shikimate + ATP <-> 3-phosphoshikimate + ADP + H+ | cytosol | 2.7.1.71 | gvg:HMPREF0421_21086 | -
3-Phosphoshikimate 1-Carboxyvinyltransferase | Phosphoenolpyruvate + 3-phosphoshikimate -> 5-O--1-Carboxyvinyl-3-phosphoshikimate + Phosphate | cytosol | 2.5.1.19 | gvg:HMPREF0421_20573 | -
Chorismate Synthase | 5-O--1-Carboxyvinyl-3-phosphoshikimate -> Phosphate + Chorismate | cytosol | 4.2.3.5 | gvg:HMPREF0421_21087 | -
Chorismate Mutase | Chorismate -> Prephenate | cytosol | 5.4.99.5 | gvh:HMPREF9231_1339 or gvh:HMPREF9231_0415 | -
Prephenate Dehydratase | Prephenate + H+ -> H2O + CO2 + Phenylpyruvate | cytosol | 4.2.1.51, 4.2.1.91 | bbay:A4V04_08065 or vbr:A6E01_16510 or gvh:HMPREF9231_0415 | -
Prephenate Dehydrogenase | NAD + Prephenate -> NADH + CO2 + p-hydroxyphenylpyruvate | cytosol | 1.3.1.12 | gvh:HMPREF9231_0416 | -
L-Arogenate hydro-lyase (decarboxylating) | Pretyrosine + H+ -> H2O + CO2 + L-Phenylalanine | cytosol | 4.2.1.51, 4.2.1.91 | bbay:A4V04_08065 or vbr:A6E01_16510 or gvh:HMPREF9231_0415 | -
Dahpsyn-Rxn.N | H2O + Phosphoenolpyruvate + D-Erythrose4-phosphate -> Phosphate + DAHP | cytosol | 2.5.1.54, 4.1.2.15 | gvg:HMPREF0421_20347 | -
3-Dehydroquinate-Synthase-Rxn.D | DAHP -> 5-Dehydroquinate + Phosphate | cytosol | 4.2.3.4 | gvg:HMPREF0421_21086 | -
3-DEHYDROQUINATE-DEHYDRATASE-RXN | 5-Dehydroquinate <-> 3-Dehydroshikimate + H2O | cytosol | 4.2.1.10 | gvg:HMPREF0421_21085 | -
Shikimate 5-Dehydrogenase | NADP + Shikimate <-> NADPH + H+ + 3-Dehydroshikimate | cytosol | 1.1.1.25, 1.1.1.282 | gvg:HMPREF0421_20764 | -
ANPRT | Anthranilate + PRPP -> N-5-phosphoribosyl-anthranilate + PPi + H+ | cytosol | 2.4.2.18 | daa:AKL17_1428 | -

Subsystem: Phenylalanine, tyrosine and tryptophan biosynthesis